model (BioSystemsUM/merlinv4_paper): Nucleotides
Organism: Toxoplasma gondii ME49
3 reactions and 3 genes.
The model file names no subsystems; reactions are grouped by the subsystem or pathway that their identifiers have in BiGG, VMH, KEGG or MetaCyc, so a group may be only a fragment of its pathway.

1. GTPC10H12N5O14P3+AMPC10H12N5O7P<=>GDPC10H12N5O11P2+ADPC10H12N5O10P2, EC 2.7.4.4, 2.7.4.10
   AMP C10H12N5O7P_C10H12N5O7P + GTP C10H12N5O14P3_C10H12N5O14P3 <-> ADP C10H12N5O10P2_C10H12N5O10P2 + GDP C10H12N5O11P2_C10H12N5O11P2  (9)
   Genes: TGME49_288320

2. P1,P4-Bis(5'-adenosyl)tetraphosphate+H2OH2O=>AMPC10H12N5O7P+H++ATPC10H12N5O13P3, EC 3.6.1.61, 3.6.1.17
   H2O H2O_H2O + P1,P4-Bis(5'-adenosyl) tetraphosphate_C20H24N10O19P4 -> ATP C10H12N5O13P3_C10H12N5O13P3 + AMP C10H12N5O7P_C10H12N5O7P + 2 H+_H  (4)
   Genes: TGME49_214780

3. AMPC10H12N5O7P+H++H2OH2O=>Ammonium+IMPC10H11N4O8P, EC 3.5.4.6, 3.5.4.17
   H2O H2O_H2O + AMP C10H12N5O7P_C10H12N5O7P + H+_H -> Ammonium_H4N + IMP C10H11N4O8P_C10H11N4O8P  (4)
   Genes: TGME49_234280

Genes: TGME49_288320, TGME49_234280, TGME49_214780